Triacylglycerol Degradation TG(22:1(13Z)/20:0/18:1(11Z)) (SMP0014140, PW015004)

Organism: Arabidopsis thaliana
Category: Metabolite Pathway / Metabolic

Steps:
1. Water + TG(22:1(13Z)/20:0/18:1(11Z)) => DG(22:1(13Z)/20:0/0:0) + Hydrogen Ion + cis-Vaccenic acid; catalyst: triacylglycerol lipase (SDP1); EC 3.1.1.3
2. Water + DG(22:1(13Z)/20:0/0:0) => MG(0:0/20:0/0:0) + Hydrogen Ion + Erucic acid; catalyst: diglyceride lipase (?); EC 3.1.1.34/3.1.1.79
3. MG(0:0/20:0/0:0) => MG(20:0/0:0/0:0); spontaneous
4. Water + MG(20:0/0:0/0:0) => Glycerol + Arachidic acid + Hydrogen Ion; catalyst: acylhydrolase (DSEL); EC 3.1.1.23
5. Glycerol + Adenosine triphosphate <=> Adenosine diphosphate + Hydrogen Ion + Glycerol 3-phosphate; catalyst: glycerol kinase (NHO1); EC 2.7.1.30
6. Transport: Glycerol 3-phosphate [Cytosol] => Glycerol 3-phosphate [Mitochondrial Inner Membrane]; transporter: glycerol 3-phosphate transporter (?)
7. Glycerol 3-phosphate + an electron-transfer quinone => Glycerone phosphate + electron-transfer quinol; catalyst: glycerol-3-phosphate dehydrogenase (SDP6); EC 1.1.5.3

Linked pathways:
diacylglycerol and triacylglycerol biosynthesis via TG(22:1(13Z)/20:0/18:1(11Z))

Proteins:
glycerol kinase (NHO1, Q9M8L4); acylhydrolase (DSEL, O49523); glycerol 3-phosphate transporter (?, Z0Z000); glycerol-3-phosphate dehydrogenase (SDP6, Q9SS48); diglyceride lipase (?, Z0Z000); triacylglycerol lipase (SDP1, Q9LZA6)

Metabolites:
Adenosine diphosphate; Adenosine triphosphate; Arachidic acid; DG(22:1(13Z)/20:0/0:0); Erucic acid; Glycerol; Glycerol 3-phosphate; Glycerone phosphate; Hydrogen Ion; MG(0:0/20:0/0:0); MG(20:0/0:0/0:0); TG(22:1(13Z)/20:0/18:1(11Z)); Water; an electron-transfer quinone; cis-Vaccenic acid; electron-transfer quinol

Description:
In higher plants, the primary seed storage reserve is triacylglycerol rather than carbohydrates. Thus, triacylglycerol degradation is an important pathway from which plants obtain energy for growth. First, triacylglycerol lipase, an enzyme localized to the oil body (storage vacuole) membrane, catalyzes the conversion of a triglyceride into a 1,2-diglyceride. Second, the predicted enzyme diglyceride lipase (coloured orange in the image) is theorized to catalyze the conversion of a 1,2-diglyceride iinto a 2-acylglycerol. Third, a 2-acylglycerol is spontaneously converted into a 1-monoglyceride. Fourth, acylhydrolase catalyzes the conversion of a 1-monoglyceride into glycerol. Fifth, glycerol kinase catalyzes the conversion of glycerol into glycerol 3-phosphate. Sixth, glycerol-3-phosphate dehydrogenase (coloured dark green in the image), localized to the mitochondrial inner membrane, catalyzes the conversion of glycerol 3-phosphate into glycerone phosphate.

References:
PMID 22303259, PMID 21477884, PMID 14756771, PMID 12586344, PMID 11130712, PMID 27862469, PMID 11130713